AGORA2 Escherichia coli TA143: Glycerophospholipid metabolism (part 2 of 2)
Organism: Escherichia coli TA143
190 reactions and 28 genes.

- CDP-1,2-dianteisoheptadecanoylglycerol (14-methyl-hexadecanoyl, anteiso-C17) + Glycerol 3-phosphate -> CMP + H+ + Phosphatidylglycerophosphate (14-methyl-hexadecanoyl, anteiso-C17) in the cytosol. anteisoheptadecanoyl-CDPdiacylglycerolsn-glycerol-3-phosphate 3-phosphatidyltransferase (EC 2.7.8.5), encoded by ECMG_RS12555 or ECMG_RS14915.
- H2O + Phosphatidylglycerophosphate (14-methyl-hexadecanoyl, anteiso-C17) -> Phosphatidylglycerol (14-methyl-hexadecanoyl, anteiso-C17) + phosphate in the cytosol. anteisoheptadecanoyl-Phosphatidylglycerophosphate phosphohydrolase (EC 3.1.3.27), encoded by ECMG_RS19740 or ECMG_RS15605.
- CDP-1,2-dianteisoheptadecanoylglycerol (14-methyl-hexadecanoyl, anteiso-C17) + L-serine -> CMP + H+ + Phosphatidylserine (14-methyl-hexadecanoyl, anteiso-C17) in the cytosol. anteisoheptadecanoyl-CDPdiacylglycerol-serine O-phosphatidyltransferase (EC 2.7.8.8), encoded by ECMG_RS09130.
- H+ + Phosphatidylserine (14-methyl-hexadecanoyl, anteiso-C17) -> CO2 + Phosphatidylethanolamine (14-methyl-hexadecanoyl, anteiso-C17) in the cytosol. anteisoheptadecanoyl-phosphatidylserine decarboxylase (EC 4.1.1.65), encoded by ECMG_RS01270.
- Glycerol 3-phosphate + H+ + fa1coa,Iso-C14:0 CoA Isotetradecanoyl-CoA -> 1-isotetradecanoyl-sn-glycerol 3-phosphate (12-methyl-tridecanoyl, iso-C14) + CoA in the cytosol. isotetradecanoyl-glycerol-3-phosphate O-acyltransferase (EC 2.3.1.15), encoded by ECMG_RS01825 or (ECMG_RS06735 and ECMG_RS16510).
- 1-isotetradecanoyl-sn-glycerol 3-phosphate (12-methyl-tridecanoyl, iso-C14) + fa1coa,Iso-C14:0 CoA Isotetradecanoyl-CoA -> CoA + H+ + 1,2-diisotetradecanoyl-sn-glycerol 3-phosphate (12-methyl-tridecanoyl, iso-C14) in the cytosol. isotetradecanoyl-1-acylglycerol-3-phosphate O-acyltransferase (EC 2.3.1.51), encoded by ECMG_RS06930.
- CTP + H+ + 1,2-diisotetradecanoyl-sn-glycerol 3-phosphate (12-methyl-tridecanoyl, iso-C14) -> CDP-1,2-diisotetradecanoylglycerol (12-methyl-tridecanoyl, iso-C14) + Diphosphate in the cytosol. isotetradecanoyl-phosphatidate cytidylyltransferase (EC 2.7.7.41), encoded by ECMG_RS25875 or ECMG_RS20865 or ECMG_RS25880.
- CDP-1,2-diisotetradecanoylglycerol (12-methyl-tridecanoyl, iso-C14) + Glycerol 3-phosphate -> CMP + H+ + Phosphatidylglycerophosphate (12-methyltridecanoyl, iso-C14) in the cytosol. isotetradecanoyl-CDPdiacylglycerolsn-glycerol-3-phosphate 3-phosphatidyltransferase (EC 2.7.8.5), encoded by ECMG_RS12555 or ECMG_RS14915.
- H2O + Phosphatidylglycerophosphate (12-methyltridecanoyl, iso-C14) -> Phosphatidylglycerol (12-methyltridecanoyl, iso-C14) + phosphate in the cytosol. isotetradecanoyl-Phosphatidylglycerophosphate phosphohydrolase (EC 3.1.3.27), encoded by ECMG_RS19740 or ECMG_RS15605.
- CDP-1,2-diisotetradecanoylglycerol (12-methyl-tridecanoyl, iso-C14) + L-serine -> CMP + H+ + Phosphatidylserine (12-methyl-tridecanoyl, iso-C14) in the cytosol. isotetradecanoyl-CDPdiacylglycerol-serine O-phosphatidyltransferase (EC 2.7.8.8), encoded by ECMG_RS09130.
- H+ + Phosphatidylserine (12-methyl-tridecanoyl, iso-C14) -> CO2 + Phosphatidylethanolamine (12-methyl-tridecanoyl, iso-C14) in the cytosol. isotetradecanoyl-phosphatidylserine decarboxylase (EC 4.1.1.65), encoded by ECMG_RS01270.
- Glycerol 3-phosphate + H+ + fa3coa,Iso-C15:0 CoA Isopentadecanoyl-CoA -> 1-isopentadecanoyl-sn-glycerol 3-phosphate (13-methyl-tetradecanoyl, iso-C15) + CoA in the cytosol. isopentadecanoyl-glycerol-3-phosphate O-acyltransferase (EC 2.3.1.15), encoded by ECMG_RS01825 or (ECMG_RS16510 and ECMG_RS06735).
- 1-isopentadecanoyl-sn-glycerol 3-phosphate (13-methyl-tetradecanoyl, iso-C15) + fa3coa,Iso-C15:0 CoA Isopentadecanoyl-CoA -> CoA + H+ + 1,2-diisopentadecanoyl-sn-glycerol 3-phosphate (13-methyl-tetradecanoyl, iso-C15) in the cytosol. isopentadecanoyl-1-acylglycerol-3-phosphate O-acyltransferase (EC 2.3.1.51), encoded by ECMG_RS06930.
- CTP + H+ + 1,2-diisopentadecanoyl-sn-glycerol 3-phosphate (13-methyl-tetradecanoyl, iso-C15) -> CDP-1,2-diisopentadecanoylglycerol (13-methyl-tetradecanoyl, iso-C15) + Diphosphate in the cytosol. isopentadecanoyl-phosphatidate cytidylyltransferase (EC 2.7.7.41), encoded by ECMG_RS25875 or ECMG_RS20865 or ECMG_RS25880.
- CDP-1,2-diisopentadecanoylglycerol (13-methyl-tetradecanoyl, iso-C15) + Glycerol 3-phosphate -> CMP + H+ + Phosphatidylglycerophosphate (13-methyltetradecanoyl, iso-C15) in the cytosol. isopentadecanoyl-CDPdiacylglycerolsn-glycerol-3-phosphate 3-phosphatidyltransferase (EC 2.7.8.5), encoded by ECMG_RS12555 or ECMG_RS14915.
- H2O + Phosphatidylglycerophosphate (13-methyltetradecanoyl, iso-C15) -> Phosphatidylglycerol (13-methyltetradecanoyl, iso-C15) + phosphate in the cytosol. isopentadecanoyl-Phosphatidylglycerophosphate phosphohydrolase (EC 3.1.3.27), encoded by ECMG_RS19740 or ECMG_RS15605.
- CDP-1,2-diisopentadecanoylglycerol (13-methyl-tetradecanoyl, iso-C15) + L-serine -> CMP + H+ + Phosphatidylserine (13-methyl-tetradecanoyl, iso-C15) in the cytosol. isopentadecanoyl-CDPdiacylglycerol-serine O-phosphatidyltransferase (EC 2.7.8.8), encoded by ECMG_RS09130.
- H+ + Phosphatidylserine (13-methyl-tetradecanoyl, iso-C15) -> CO2 + Phosphatidylethanolamine (13-methyl-tetradecanoyl, iso-C15) in the cytosol. isopentadecanoyl-phosphatidylserine decarboxylase (EC 4.1.1.65), encoded by ECMG_RS01270.
- Glycerol 3-phosphate + H+ + fa6coa,Iso-C16:0 CoA Isohexadecanoyl-CoA -> 1-isohexadecanoyl-sn-glycerol 3-phosphate (14-methyl-pentadecanoyl, iso-C16) + CoA in the cytosol. isohexadecanoyl-glycerol-3-phosphate O-acyltransferase (EC 2.3.1.15), encoded by ECMG_RS01825 or (ECMG_RS16510 and ECMG_RS06735).
- 1-isohexadecanoyl-sn-glycerol 3-phosphate (14-methyl-pentadecanoyl, iso-C16) + fa6coa,Iso-C16:0 CoA Isohexadecanoyl-CoA -> CoA + H+ + 1,2-diisohexadecanoyl-sn-glycerol 3-phosphate (14-methyl-pentadecanoyl, iso-C16) in the cytosol. isohexadecanoyl-1-acylglycerol-3-phosphate O-acyltransferase (EC 2.3.1.51), encoded by ECMG_RS06930.
- CTP + H+ + 1,2-diisohexadecanoyl-sn-glycerol 3-phosphate (14-methyl-pentadecanoyl, iso-C16) -> CDP-1,2-diisohexadecanoylglycerol (14-methyl-pentadecanoyl, iso-C16) + Diphosphate in the cytosol. isohexadecanoyl-phosphatidate cytidylyltransferase (EC 2.7.7.41), encoded by ECMG_RS20865 or ECMG_RS25875 or ECMG_RS25880.
- CDP-1,2-diisohexadecanoylglycerol (14-methyl-pentadecanoyl, iso-C16) + Glycerol 3-phosphate -> CMP + H+ + Phosphatidylglycerophosphate (14-methylpentadecanoyl, iso-C16) in the cytosol. isohexadecanoyl-CDPdiacylglycerolsn-glycerol-3-phosphate 3-phosphatidyltransferase (EC 2.7.8.5), encoded by ECMG_RS12555 or ECMG_RS14915.
- H2O + Phosphatidylglycerophosphate (14-methylpentadecanoyl, iso-C16) -> Phosphatidylglycerol (14-methylpentadecanoyl, iso-C16) + phosphate in the cytosol. isohexadecanoyl-Phosphatidylglycerophosphate phosphohydrolase (EC 3.1.3.27), encoded by ECMG_RS19740 or ECMG_RS15605.
- CDP-1,2-diisohexadecanoylglycerol (14-methyl-pentadecanoyl, iso-C16) + L-serine -> CMP + H+ + Phosphatidylserine (14-methyl-pentadecanoyl, iso-C16) in the cytosol. isohexadecanoyl-CDPdiacylglycerol-serine O-phosphatidyltransferase (EC 2.7.8.8), encoded by ECMG_RS09130.
- H+ + Phosphatidylserine (14-methyl-pentadecanoyl, iso-C16) -> CO2 + Phosphatidylethanolamine (14-methyl-pentadecanoyl, iso-C16) in the cytosol. isohexadecanoyl-phosphatidylserine decarboxylase (EC 4.1.1.65), encoded by ECMG_RS01270.
- Glycerol 3-phosphate + fa11coa, Iso-C17:0 CoA Isoheptadecanoyl-CoA -> 1-isoheptadecanoyl-sn-glycerol 3-phosphate (15-methyl-hexadecanoyl, iso-C17) + CoA in the cytosol. isoheptadecanoyl-glycerol-3-phosphate O-acyltransferase (EC 2.3.1.15), encoded by ECMG_RS01825 or (ECMG_RS16510 and ECMG_RS06735).
- 1-isoheptadecanoyl-sn-glycerol 3-phosphate (15-methyl-hexadecanoyl, iso-C17) + fa11coa, Iso-C17:0 CoA Isoheptadecanoyl-CoA -> CoA + 1,2-diisoheptadecanoyl-sn-glycerol 3-phosphate (15-methyl-hexadecanoyl, iso-C17) in the cytosol. isoheptadecanoyl-1-acylglycerol-3-phosphate O-acyltransferase (EC 2.3.1.51), encoded by ECMG_RS06930.
- CTP + H+ + 1,2-diisoheptadecanoyl-sn-glycerol 3-phosphate (15-methyl-hexadecanoyl, iso-C17) -> CDP-1,2-diisoheptadecanoylglycerol (15-methyl-hexadecanoyl, iso-C17) + Diphosphate in the cytosol. isoheptadecanoyl-phosphatidate cytidylyltransferase (EC 2.7.7.41), encoded by ECMG_RS25880 or ECMG_RS20865 or ECMG_RS25875.
- CDP-1,2-diisoheptadecanoylglycerol (15-methyl-hexadecanoyl, iso-C17) + Glycerol 3-phosphate -> CMP + H+ + Phosphatidylglycerophosphate (15-methyl-hexadecanoyl, iso-C17) in the cytosol. isoheptadecanoyl-CDPdiacylglycerolsn-glycerol-3-phosphate 3-phosphatidyltransferase (EC 2.7.8.5), encoded by ECMG_RS14915 or ECMG_RS12555.
- H2O + Phosphatidylglycerophosphate (15-methyl-hexadecanoyl, iso-C17) -> Phosphatidylglycerol (15-methyl-hexadecanoyl, iso-C17) + phosphate in the cytosol. isoheptadecanoyl-Phosphatidylglycerophosphate phosphohydrolase (EC 3.1.3.27), encoded by ECMG_RS19740 or ECMG_RS15605.
- CDP-1,2-diisoheptadecanoylglycerol (15-methyl-hexadecanoyl, iso-C17) + L-serine -> CMP + H+ + Phosphatidylserine (15-methyl-hexadecanoyl, iso-C17) in the cytosol. isoheptadecanoyl-CDPdiacylglycerol-serine O-phosphatidyltransferase (EC 2.7.8.8), encoded by ECMG_RS09130.
- H+ + Phosphatidylserine (15-methyl-hexadecanoyl, iso-C17) -> CO2 + Phosphatidylethanolamine (15-methyl-hexadecanoyl, iso-C17) in the cytosol. isoheptadecanoyl-phosphatidylserine decarboxylase (EC 4.1.1.65), encoded by ECMG_RS01270.
- Glycerol 3-phosphate + NAD+ <-> Dihydroxyacetone phosphate + H+ + NADH in the cytosol. Glycerol-3-Phosphate Dehydrogenase (NAD) (EC 1.1.1.94), encoded by ECMG_RS04060.
- Dihydroxyacetone phosphate + H2O -> glycerone + phosphate in the cytosol. Alkaline Phosphatase (EC 3.1.3.1), encoded by ECMG_RS19915.
- Glycerol 3-phosphate + NADP+ -> Dihydroxyacetone phosphate + H+ + NADPH in the cytosol. glycerol-3-phosphate dehydrogenase (NADP) (EC 1.1.1.94), encoded by ECMG_RS04060.
- Glycerol 3-phosphate + Ubiquinone-8 -> Dihydroxyacetone phosphate + Ubiquinol-8 in the cytosol. glycerol-3-phosphate dehydrogenase (ubiquinone-8) (EC 1.1.99.5), encoded by ECMG_RS05025 or (ECMG_RS10995 and ECMG_RS11000).
- Glycerol 3-phosphate + Menaquinone 8 -> Dihydroxyacetone phosphate + Menaquinol 8 in the cytosol. glycerol-3-phosphate dehydrogenase (menaquinone-8) (EC 1.1.99.5), encoded by ECMG_RS05025 or (ECMG_RS10995 and ECMG_RS11000).
- 2-Demethylmenaquinone 8 + Glycerol 3-phosphate -> 2-Demethylmenaquinol 8 + Dihydroxyacetone phosphate in the cytosol. glycerol-3-phosphate dehydrogenase (demethylmenaquinone-8) (EC 1.1.99.5), encoded by ECMG_RS05025 or (ECMG_RS10995 and ECMG_RS11000).
- FAD + Glycerol 3-phosphate -> Dihydroxyacetone phosphate + FADH2 in the cytosol. glycerol 3 phosphate dehydrogenase FAD irreversible, encoded by ECMG_RS10995 or ECMG_RS05025 or ECMG_RS11000.
- CDP-1,2-ditetradecanoylglycerol + L-serine -> CMP + H+ + phosphatidylserine (ditetradecanoyl, n-C14:0) in the cytosol. Phosphatidylserine syntase (n-C14:0) (EC 2.7.8.8), encoded by ECMG_RS09130.
- H+ + phosphatidylserine (ditetradecanoyl, n-C14:0) -> CO2 + phosphatidylethanolamine (ditetradecanoyl, n-C14:0) in the cytosol. Phosphatidylserine decarboxylase (n-C14:0) (EC 4.1.1.65), encoded by ECMG_RS01270.
- ATP + CoA + Pimelate -> AMP + Pimeloyl-CoA + Diphosphate in the cytosol. 6-carboxyhexanoate-CoA ligase (EC 6.2.1.14), no gene assigned.
- 1,2-Diacyl-sn-glycerol (didodecanoyl, n-C12:0) + ATP -> ADP + H+ + 1,2-didodecanoyl-sn-glycerol 3-phosphate in the cytosol. diacylglycerol kinase (n-C12:0) (EC 2.7.1.107), encoded by ECMG_RS01820.
- 1,2-Diacyl-sn-glycerol (ditetradecanoyl, n-C14:0) + ATP -> ADP + H+ + 1,2-ditetradecanoyl-sn-glycerol 3-phosphate in the cytosol. diacylglycerol kinase (n-C14:0) (EC 2.7.1.107), encoded by ECMG_RS01820.
- 1,2-Diacyl-sn-glycerol (ditetradec-7-enoyl, n-C14:1) + ATP -> ADP + H+ + 1,2-ditetradec-7-enoyl-sn-glycerol 3-phosphate in the cytosol. diacylglycerol kinase (n-C14:1) (EC 2.7.1.107), encoded by ECMG_RS01820.
- 1,2-Diacyl-sn-glycerol (dihexadecanoyl, n-C16:0) + ATP -> ADP + H+ + 1,2-dihexadecanoyl-sn-glycerol 3-phosphate in the cytosol. diacylglycerol kinase (n-C16:0) (EC 2.7.1.107), encoded by ECMG_RS01820.
- 1,2-Diacyl-sn-glycerol (dihexadec-9-enoyl, n-C16:1) + ATP -> ADP + H+ + 1,2-dihexadec-9-enoyl-sn-glycerol 3-phosphate in the cytosol. diacylglycerol kinase (n-C16:1) (EC 2.7.1.107), encoded by ECMG_RS01820.
- 1,2-Diacyl-sn-glycerol (dioctadecanoyl, n-C18:0) + ATP -> ADP + H+ + 1,2-dioctadecanoyl-sn-glycerol 3-phosphate in the cytosol. diacylglycerol kinase (n-C18:0) (EC 2.7.1.107), encoded by ECMG_RS01820.
- 1,2-Diacyl-sn-glycerol (dioctadec-11-enoyl, n-C18:1) + ATP -> ADP + H+ + 1,2-dioctadec-11-enoyl-sn-glycerol 3-phosphate in the cytosol. diacylglycerol kinase (n-C18:1) (EC 2.7.1.107), encoded by ECMG_RS01820.
- sn-Glycero-3-phosphocholine + H2O -> Choline + Glycerol 3-phosphate + H+ in the cytosol. Glycerophosphodiester Phosphodiesterase (Glycerophosphocholine) (EC 3.1.4.2, 3.1.4.46), encoded by ECMG_RS04895 or ECMG_RS11005.
- 1,2-Dianteisoheptadecanoyl-sn-glycerol + ATP -> ADP + H+ + 1,2-dianteisoheptadecanoyl-sn-glycerol 3-phosphate (14-methyl-hexadecanoyl, anteiso-C17) in the cytosol. anteisoheptadecanoyl-Diacylglycerol kinase (EC 2.7.1.107), encoded by ECMG_RS01820.
- 1,2-Dianteisopentadecanoyl-sn-glycerol + ATP -> ADP + H+ + 1,2-dianteisopentadecanoyl-sn-glycerol 3-phosphate (12-methyl-tetradecanoyl, anteiso-C15) in the cytosol. anteisopentadecanoyl-Diacylglycerol kinase (EC 2.7.1.107), encoded by ECMG_RS01820.
- 1,2-Diisoheptadecanoyl-sn-glycerol + ATP -> ADP + H+ + 1,2-diisoheptadecanoyl-sn-glycerol 3-phosphate (15-methyl-hexadecanoyl, iso-C17) in the cytosol. isoheptadecanoyl-Diacylglycerol kinase (EC 2.7.1.107), encoded by ECMG_RS01820.
- 1,2-Diisohexadecanoyl-sn-glycerol + ATP -> ADP + H+ + 1,2-diisohexadecanoyl-sn-glycerol 3-phosphate (14-methyl-pentadecanoyl, iso-C16) in the cytosol. isohexadecanoyl-Diacylglycerol kinase (EC 2.7.1.107), encoded by ECMG_RS01820.
- 1,2-Diisopentadecanoyl-sn-glycerol + ATP -> ADP + H+ + 1,2-diisopentadecanoyl-sn-glycerol 3-phosphate (13-methyl-tetradecanoyl, iso-C15) in the cytosol. isopentadecanoyl-Diacylglycerol kinase (EC 2.7.1.107), encoded by ECMG_RS01820.
- 1,2-Diisotetradecanoyl-sn-glycerol + ATP -> ADP + H+ + 1,2-diisotetradecanoyl-sn-glycerol 3-phosphate (12-methyl-tridecanoyl, iso-C14) in the cytosol. isotetradecanoyl-Diacylglycerol kinase (EC 2.7.1.107), encoded by ECMG_RS01820.
- 1-Acyl-sn-glycero-3-phosphoethanolamine (n-C12:0) + H2O -> laurate + sn-Glycero-3-phosphoethanolamine + H+ in the cytosol. Lysophospholipase L1 (2-acylglycerophosphoethanolamine, n-C12:0) (EC 3.1.1.5), encoded by ECMG_RS02905.
- sn-Glycero-3-phosphoethanolamine + H2O -> Ethanolamine + Glycerol 3-phosphate + H+ in the cytosol. Glycerophosphodiester phosphodiesterase (Glycerophosphoethanolamine) (EC 3.1.4.46), encoded by ECMG_RS04895 or ECMG_RS11005.
- 1-Acyl-sn-glycero-3-phosphoethanolamine (n-C14:0) + H2O -> sn-Glycero-3-phosphoethanolamine + H+ + tetradecanoate (n-C14:0) in the cytosol. Lysophospholipase L1 (2-acylglycerophosphoethanolamine, n-C14:0) (EC 3.1.1.5), encoded by ECMG_RS02905.
- 1-Acyl-sn-glycero-3-phosphoethanolamine (n-C14:1) + H2O -> sn-Glycero-3-phosphoethanolamine + H+ + tetradecenoate (n-C14:1) in the cytosol. Lysophospholipase L1 (2-acylglycerophosphoethanolamine, n-C14:1) (EC 3.1.1.5), encoded by ECMG_RS02905.
- 1-Acyl-sn-glycero-3-phosphoethanolamine (n-C16:0) + H2O -> sn-Glycero-3-phosphoethanolamine + H+ + Hexadecanoate (n-C16:0) in the cytosol. Lysophospholipase L1 (2-acylglycerophosphoethanolamine, n-C16:0) (EC 3.1.1.5), encoded by ECMG_RS02905.
- 1-Acyl-sn-glycero-3-phosphoethanolamine (n-C16:1) + H2O -> sn-Glycero-3-phosphoethanolamine + H+ + Hexadecenoate (n-C16:1) in the cytosol. Lysophospholipase L1 (2-acylglycerophosphoethanolamine, n-C16:1) (EC 3.1.1.5), encoded by ECMG_RS02905.
- 1-Acyl-sn-glycero-3-phosphoethanolamine (n-C18:0) + H2O -> sn-Glycero-3-phosphoethanolamine + H+ + octadecanoate (n-C18:0) in the cytosol. Lysophospholipase L1 (2-acylglycerophosphoethanolamine, n-C18:0) (EC 3.1.1.5), encoded by ECMG_RS02905.
- 1-Acyl-sn-glycero-3-phosphoethanolamine (n-C18:1) + H2O -> sn-Glycero-3-phosphoethanolamine + H+ + octadecenoate (n-C18:1) in the cytosol. Lysophospholipase L1 (2-acylglycerophosphoethanolamine, n-C18:1) (EC 3.1.1.5), encoded by ECMG_RS02905.
- 1-Acyl-sn-glycero-3-phosphoglycerol (n-C12:0) + H2O -> laurate + Glycerophosphoglycerol + H+ in the cytosol. Lysophospholipase L1 (2-acylglycerophosphoglycerol, n-C12:0) (EC 3.1.1.5), encoded by ECMG_RS02905.
- Glycerophosphoglycerol + H2O -> Glycerol 3-phosphate + Glycerol + H+ in the cytosol. Glycerophosphodiester phosphodiesterase (Glycerophosphoglycerol) (EC 3.1.4.46), encoded by ECMG_RS04895 or ECMG_RS11005.
- 1-Acyl-sn-glycero-3-phosphoglycerol (n-C14:0) + H2O -> Glycerophosphoglycerol + H+ + tetradecanoate (n-C14:0) in the cytosol. Lysophospholipase L1 (2-acylglycerophosphoglycerol, n-C14:0) (EC 3.1.1.5), encoded by ECMG_RS02905.
- 1-Acyl-sn-glycero-3-phosphoglycerol (n-C14:1) + H2O -> Glycerophosphoglycerol + H+ + tetradecenoate (n-C14:1) in the cytosol. Lysophospholipase L1 (2-acylglycerophosphoglycerol, n-C14:1) (EC 3.1.1.5), encoded by ECMG_RS02905.
- 1-Acyl-sn-glycero-3-phosphoglycerol (n-C16:0) + H2O -> Glycerophosphoglycerol + H+ + Hexadecanoate (n-C16:0) in the cytosol. Lysophospholipase L1 (2-acylglycerophosphoglycerol, n-C16:0) (EC 3.1.1.5), encoded by ECMG_RS02905.
- 1-Acyl-sn-glycero-3-phosphoglycerol (n-C16:1) + H2O -> Glycerophosphoglycerol + H+ + Hexadecenoate (n-C16:1) in the cytosol. Lysophospholipase L1 (2-acylglycerophosphoglycerol, n-C16:1) (EC 3.1.1.5), encoded by ECMG_RS02905.
- 1-Acyl-sn-glycero-3-phosphoglycerol (n-C18:0) + H2O -> Glycerophosphoglycerol + H+ + octadecanoate (n-C18:0) in the cytosol. Lysophospholipase L1 (2-acylglycerophosphoglycerol, n-C18:0) (EC 3.1.1.5), encoded by ECMG_RS02905.
- 1-Acyl-sn-glycero-3-phosphoglycerol (n-C18:1) + H2O -> Glycerophosphoglycerol + H+ + octadecenoate (n-C18:1) in the cytosol. Lysophospholipase L1 (2-acylglycerophosphoglycerol, n-C18:1) (EC 3.1.1.5), encoded by ECMG_RS02905.
- 2-dodecanoyl-sn-glycerol 3-phosphate + H2O -> laurate + Glycerol 3-phosphate + 2 H+ in the cytosol. Lysophospholipase L2 (2-acylglycerophosphotidate, n-C12:0) (EC 3.1.1.5), encoded by ECMG_RS02905.
- 2-tetradecanoyl-sn-glycerol 3-phosphate + H2O -> Glycerol 3-phosphate + 2 H+ + tetradecanoate (n-C14:0) in the cytosol. Lysophospholipase L2 (2-acylglycerophosphotidate, n-C14:0) (EC 3.1.1.5), encoded by ECMG_RS02905.
- 2-tetradec-7-enoyl-sn-glycerol 3-phosphate + H2O -> Glycerol 3-phosphate + 2 H+ + tetradecenoate (n-C14:1) in the cytosol. Lysophospholipase L2 (2-acylglycerophosphotidate, n-C14:1) (EC 3.1.1.5), encoded by ECMG_RS02905.
- 2-hexadecanoyl-sn-glycerol 3-phosphate + H2O -> Glycerol 3-phosphate + 2 H+ + Hexadecanoate (n-C16:0) in the cytosol. Lysophospholipase L2 (2-acylglycerophosphotidate, n-C16:0) (EC 3.1.1.5), encoded by ECMG_RS02905.
- 2-hexadec-9-enoyl-sn-glycerol 3-phosphate + H2O -> Glycerol 3-phosphate + 2 H+ + Hexadecenoate (n-C16:1) in the cytosol. Lysophospholipase L2 (2-acylglycerophosphotidate, n-C16:1) (EC 3.1.1.5), encoded by ECMG_RS02905.
- 2-octadecanoyl-sn-glycerol 3-phosphate + H2O -> Glycerol 3-phosphate + 2 H+ + octadecanoate (n-C18:0) in the cytosol. Lysophospholipase L2 (2-acylglycerophosphotidate, n-C18:0) (EC 3.1.1.5), encoded by ECMG_RS02905.
- 2-octadec-11-enoyl-sn-glycerol 3-phosphate + H2O -> Glycerol 3-phosphate + 2 H+ + octadecenoate (n-C18:1) in the cytosol. Lysophospholipase L2 (2-acylglycerophosphotidate, n-C18:1) (EC 3.1.1.5), encoded by ECMG_RS02905.
- 2-Acyl-sn-glycero-3-phosphoethanolamine (n-C12:0) + H2O -> laurate + sn-Glycero-3-phosphoethanolamine + H+ in the cytosol. Lysophospholipase L2 (2-acylglycerophosphoethanolamine, n-C12:0) (EC 3.1.1.5), encoded by ECMG_RS02905.
- 2-Acyl-sn-glycero-3-phosphoethanolamine (n-C14:0) + H2O -> sn-Glycero-3-phosphoethanolamine + H+ + tetradecanoate (n-C14:0) in the cytosol. Lysophospholipase L2 (2-acylglycerophosphoethanolamine, n-C14:0) (EC 3.1.1.5), encoded by ECMG_RS02905.
- 2-Acyl-sn-glycero-3-phosphoethanolamine (n-C14:1) + H2O -> sn-Glycero-3-phosphoethanolamine + H+ + tetradecenoate (n-C14:1) in the cytosol. Lysophospholipase L2 (2-acylglycerophosphoethanolamine, n-C14:1) (EC 3.1.1.5), encoded by ECMG_RS02905.
- 2-Acyl-sn-glycero-3-phosphoethanolamine (n-C16:0) + H2O -> sn-Glycero-3-phosphoethanolamine + H+ + Hexadecanoate (n-C16:0) in the cytosol. Lysophospholipase L2 (2-acylglycerophosphoethanolamine, n-C16:0) (EC 3.1.1.5), encoded by ECMG_RS02905.
- 2-Acyl-sn-glycero-3-phosphoethanolamine (n-C16:1) + H2O -> sn-Glycero-3-phosphoethanolamine + H+ + Hexadecenoate (n-C16:1) in the cytosol. Lysophospholipase L2 (2-acylglycerophosphoethanolamine, n-C16:1) (EC 3.1.1.5), encoded by ECMG_RS02905.
- 2-Acyl-sn-glycero-3-phosphoethanolamine (n-C18:0) + H2O -> sn-Glycero-3-phosphoethanolamine + H+ + octadecanoate (n-C18:0) in the cytosol. Lysophospholipase L2 (2-acylglycerophosphoethanolamine, n-C18:0) (EC 3.1.1.5), encoded by ECMG_RS02905.
- 2-Acyl-sn-glycero-3-phosphoethanolamine (n-C18:1) + H2O -> sn-Glycero-3-phosphoethanolamine + H+ + octadecenoate (n-C18:1) in the cytosol. Lysophospholipase L2 (2-acylglycerophosphoethanolamine, n-C18:1) (EC 3.1.1.5), encoded by ECMG_RS02905.
- 2-Acyl-sn-glycero-3-phosphoglycerol (n-C12:0) + H2O -> laurate + Glycerophosphoglycerol + H+ in the cytosol. Lysophospholipase L2 (2-acylglycerophosphoglycerol, n-C12:0) (EC 3.1.1.5), encoded by ECMG_RS02905.
- 2-Acyl-sn-glycero-3-phosphoglycerol (n-C14:0) + H2O -> Glycerophosphoglycerol + H+ + tetradecanoate (n-C14:0) in the cytosol. Lysophospholipase L2 (2-acylglycerophosphoglycerol, n-C14:0) (EC 3.1.1.5), encoded by ECMG_RS02905.
- 2-Acyl-sn-glycero-3-phosphoglycerol (n-C14:1) + H2O -> Glycerophosphoglycerol + H+ + tetradecenoate (n-C14:1) in the cytosol. Lysophospholipase L2 (2-acylglycerophosphoglycerol, n-C14:1) (EC 3.1.1.5), encoded by ECMG_RS02905.
- 2-Acyl-sn-glycero-3-phosphoglycerol (n-C16:0) + H2O -> Glycerophosphoglycerol + H+ + Hexadecanoate (n-C16:0) in the cytosol. Lysophospholipase L2 (2-acylglycerophosphoglycerol, n-C16:0) (EC 3.1.1.5), encoded by ECMG_RS02905.
- 2-Acyl-sn-glycero-3-phosphoglycerol (n-C16:1) + H2O -> Glycerophosphoglycerol + H+ + Hexadecenoate (n-C16:1) in the cytosol. Lysophospholipase L2 (2-acylglycerophosphoglycerol, n-C16:1) (EC 3.1.1.5), encoded by ECMG_RS02905.
- 2-Acyl-sn-glycero-3-phosphoglycerol (n-C18:0) + H2O -> Glycerophosphoglycerol + H+ + octadecanoate (n-C18:0) in the cytosol. Lysophospholipase L2 (2-acylglycerophosphoglycerol, n-C18:0) (EC 3.1.1.5), encoded by ECMG_RS02905.
- 2-Acyl-sn-glycero-3-phosphoglycerol (n-C18:1) + H2O -> Glycerophosphoglycerol + H+ + octadecenoate (n-C18:1) in the cytosol. Lysophospholipase L2 (2-acylglycerophosphoglycerol, n-C18:1) (EC 3.1.1.5), encoded by ECMG_RS02905.